MetaCyc:palmitate biosynthesis II (type II fatty acid synthase) in an organism or community that the file does not name
Subsystem of Model Exported from COBRA Toolbox (emilpaulitz/PCM), a genome-scale metabolic model of an organism or community that the file does not name. It holds 4 reactions and 1 gene.

1. long chain fatty acyl-CoA synthetase (LACS_h1), EC 6.2.1.3
   Adenosine 5-triphosphate [chloroplast] + CoA [chloroplast] + [FA0101] FA 16:0 [outerChloroplastEnvelopeMembrane] -> Diphosphate, Pyrophosphate [chloroplast] + Adenosine 5-monophosphate [chloroplast] + [FA0705] CoA 16:0 [Palmitoyl-CoA] [outerChloroplastEnvelopeMembrane]
   Genes: LOC120014866
   KEGG R01280

2. long chain fatty acyl-CoA synthetase (LACS_h4), EC 6.2.1.3
   Adenosine 5-triphosphate [chloroplast] + CoA [chloroplast] + [FA0101] FA 16:1(7Z) [chloroplastMembrane] -> Diphosphate, Pyrophosphate [chloroplast] + Adenosine 5-monophosphate [chloroplast] + [FA0705] CoA 16:1(7Z) [cis-hexadec-7-enoyl-CoA] [chloroplastMembrane]
   Genes: LOC120014866
   KEGG R01280

3. long chain fatty acyl-CoA synthetase (LACS_h5), EC 6.2.1.3
   Adenosine 5-triphosphate [chloroplast] + CoA [chloroplast] + [FA0101] FA 16:2(7Z,10Z) [chloroplastMembrane] -> Diphosphate, Pyrophosphate [chloroplast] + Adenosine 5-monophosphate [chloroplast] + [FA0705] CoA 16:2(7Z,10Z) [(7Z,10Z)-Hexadecadienoyl-CoA] [chloroplastMembrane]
   Genes: LOC120014866
   KEGG R01280

4. long chain fatty acyl-CoA synthetase (LACS_h6), EC 6.2.1.3
   Adenosine 5-triphosphate [chloroplast] + CoA [chloroplast] + [FA0101] FA 16:3(7Z,10Z,13Z) [chloroplastMembrane] -> Diphosphate, Pyrophosphate [chloroplast] + Adenosine 5-monophosphate [chloroplast] + [FA0705] CoA 16:3(7Z,10Z,13Z) [(7Z,10Z,13Z)-Hexadecatrienoyl-CoA] [chloroplastMembrane]
   Genes: LOC120014866
   KEGG R01280